A KEGG organism pathway
Organism: Chimaeribacter arupi (Prokaryotes > Bacteria > Enterobacteria > Chimaeribacter) (part 5 of 9)
Derived from the reference map by orthology, which does not show that the pathway is active here.

Reaction sequence 73 (genes listed for only part of it):
4) D-Glyceraldehyde 3-phosphate <=> Glycerone phosphate. Reaction R01015 (tpiA), as in step 5 of reaction sequence 10.
5) D-Glyceraldehyde 3-phosphate + Glycerone phosphate <=> D-Fructose 1,6-bisphosphate. Reaction R01068 (fbaA), as in step 4 of reaction sequence 10.
6) D-Fructose 1,6-bisphosphate <=> D-Fructose 6-phosphate. Reaction R00762 (glpX, fbp), as in step 8 of reaction sequence 20.
7) D-Fructose 6-phosphate + D-Glyceraldehyde 3-phosphate <=> D-Erythrose 4-phosphate + D-Xylulose 5-phosphate. Reaction R01067 (tkt, P0E69_22465, P0E69_22470), as in step 8 of reaction sequence 5.
8) D-Erythrose 4-phosphate + Glycerone phosphate <=> Sedoheptulose 1,7-bisphosphate. Sedoheptulose 1,7-bisphosphate <=> Glycerone phosphate + D-Erythrose 4-phosphate (R01829, EC 4.1.2.13). Catalysed by fructose-bisphosphate aldolase, class II: fbaA.
9) From the product of step 7: D-Erythrose 4-phosphate + D-Fructose 6-phosphate <=> Sedoheptulose 7-phosphate + D-Glyceraldehyde 3-phosphate. Reaction R08575 (tal), as in step 7 of reaction sequence 5.
10) From the product of step 8: Sedoheptulose 1,7-bisphosphate <=> Sedoheptulose 7-phosphate. Reaction R01845. No gene is listed for this step.
11) Sedoheptulose 7-phosphate + D-Glyceraldehyde 3-phosphate <=> D-Ribose 5-phosphate + D-Xylulose 5-phosphate. Reaction R01641 (tkt, P0E69_22465, P0E69_22470), as in step 6 of reaction sequence 5.
12) D-Ribose 5-phosphate <=> D-Ribulose 5-phosphate. Reaction R01056 (rpiA), as in step 5 of reaction sequence 5.
13) From the product of step 11: D-Xylulose 5-phosphate <=> D-Ribulose 5-phosphate. Reaction R01529 (rpe), as in step 4 of reaction sequence 5.
14) D-Ribulose 5-phosphate <=> D-Ribulose 1,5-bisphosphate. ATP + D-Ribulose 5-phosphate <=> ADP + D-Ribulose 1,5-bisphosphate (R01523, EC 2.7.1.19). Catalysed by phosphoribulokinase: P0E69_01240.

Reaction sequence 74 (genes listed for only part of it):
1) L-Glutamate <=> L-Glutamyl-tRNA(Glu). tRNA(Glu) + L-Glutamate + ATP <=> L-Glutamyl-tRNA(Glu) + Diphosphate + AMP (R05578, EC 6.1.1.17). Catalysed by glutamyl-tRNA synthetase: gltX (P0E69_05560).
2) L-Glutamyl-tRNA(Glu) <=> (S)-4-Amino-5-oxopentanoate. Reaction R04109. No gene is listed for this step.
3) (S)-4-Amino-5-oxopentanoate <=> 5-Aminolevulinate. 5-Aminolevulinate <=> (S)-4-Amino-5-oxopentanoate (R02272, EC 5.4.3.8). Catalysed by glutamate-1-semialdehyde 2,1-aminomutase: hemL (P0E69_16350).
4) 5-Aminolevulinate <=> Porphobilinogen. 2 5-Aminolevulinate <=> Porphobilinogen + 2 H2O (R00036, EC 4.2.1.24). Catalysed by porphobilinogen synthase: hemB (P0E69_18625).
5) Porphobilinogen <=> Hydroxymethylbilane. 4 Porphobilinogen + H2O <=> Hydroxymethylbilane + 4 Ammonia (R00084, EC 2.5.1.61). Catalysed by hydroxymethylbilane synthase: hemC (P0E69_18960).
6) Hydroxymethylbilane <=> Uroporphyrinogen III. Hydroxymethylbilane <=> Uroporphyrinogen III + H2O (R03165, EC 4.2.1.75). Catalysed by uroporphyrinogen-III synthase: hemD (P0E69_18965).
7) Uroporphyrinogen III <=> Coproporphyrinogen III. Uroporphyrinogen III <=> Coproporphyrinogen III + 4 CO2 (R03197, EC 4.1.1.37). Catalysed by uroporphyrinogen decarboxylase: hemE (P0E69_18430).
8) Coproporphyrinogen III <=> Protoporphyrinogen IX. Coproporphyrinogen III + Oxygen <=> Protoporphyrinogen IX + 2 CO2 + 2 H2O (R03220, EC 1.3.3.3). Catalysed by coproporphyrinogen III oxidase: hemF (P0E69_05405). Alternatively: Coproporphyrinogen III + 2 S-Adenosyl-L-methionine <=> Protoporphyrinogen IX + 2 CO2 + 2 L-Methionine + 2 5'-Deoxyadenosine (R06895, EC 1.3.98.3). Catalysed by oxygen-independent coproporphyrinogen III oxidase: hemN (P0E69_19705).
9) Protoporphyrinogen IX <=> Protoporphyrin. Protoporphyrinogen IX + 3 Quinone <=> Protoporphyrin + 3 Hydroquinone (R09489, EC 1.3.5.3). Catalysed by menaquinone-dependent protoporphyrinogen oxidase: hemG (P0E69_18575).
10) Protoporphyrin <=> Heme. Protoporphyrin + Fe2+ <=> Heme + 2 H+ (R00310, EC 4.98.1.1). Catalysed by protoporphyrin/coproporphyrin ferrochelatase: hemH (P0E69_14885).

Reaction sequence 75 (genes listed for only part of it):
1) Acetyl-CoA <=> Pyruvate. Reaction R01196 or R10866. No gene is listed for this step.
2) Pyruvate <=> Phosphoenolpyruvate. ATP + Pyruvate + H2O <=> AMP + Phosphoenolpyruvate + Orthophosphate (R00199, EC 2.7.9.2). Catalysed by pyruvate, water dikinase: ppsA (P0E69_11615).
3) Phosphoenolpyruvate <=> Oxaloacetate. Orthophosphate + Oxaloacetate <=> H2O + Phosphoenolpyruvate + CO2 (R00345, EC 4.1.1.31). Catalysed by phosphoenolpyruvate carboxylase: ppc (P0E69_19290).
4) Oxaloacetate <=> (S)-Malate. Reaction R00342 (mdh), as in step 10 of reaction sequence 3.
5) (S)-Malate <=> Fumarate. Reaction R01082 (fumC), as in step 9 of reaction sequence 3.
6) Fumarate <=> Succinate. Reaction R02164 (sdhA, P0E69_14170, sdhC, sdhD, frdA, P0E69_02295, frdC, frdD), as in step 8 of reaction sequence 3.
7) Succinate <=> Succinyl-CoA. Reaction R00405 (sucD, sucC), as in step 7 of reaction sequence 3.
8) Succinyl-CoA <=> 2-Oxoglutarate. Reaction R01197. No gene is listed for this step.
9) 2-Oxoglutarate <=> Isocitrate. Reaction R00267 (icd), as in step 3 of reaction sequence 3.
10) Isocitrate <=> cis-Aconitate. Reaction R01900 (acnB, acnA), as in step 2 of reaction sequence 3.
11) cis-Aconitate <=> Citrate. Reaction R01325 (acnB, acnA), as in step 2 of reaction sequence 3.
12) Citrate <=> (3S)-Citryl-CoA. Reaction R01322. No gene is listed for this step.
13) (3S)-Citryl-CoA <=> Oxaloacetate + Acetyl-CoA. Reaction R00354. No gene is listed for this step.

Reaction sequence 76 (genes listed for only part of it):
1) L-Glutamyl-tRNA(Glu) <=> (S)-4-Amino-5-oxopentanoate. Reaction R04109. No gene is listed for this step.
2) (S)-4-Amino-5-oxopentanoate <=> 5-Aminolevulinate. Reaction R02272 (hemL), as in step 3 of reaction sequence 74.
3) 5-Aminolevulinate <=> Porphobilinogen. Reaction R00036 (hemB), as in step 4 of reaction sequence 74.
4) Porphobilinogen <=> Hydroxymethylbilane. Reaction R00084 (hemC), as in step 5 of reaction sequence 74.
5) Hydroxymethylbilane <=> Uroporphyrinogen III. Reaction R03165 (hemD), as in step 6 of reaction sequence 74.
6) Uroporphyrinogen III <=> Precorrin 2. 2 S-Adenosyl-L-methionine + Uroporphyrinogen III <=> 2 S-Adenosyl-L-homocysteine + Precorrin 2 (R03194, EC 2.1.1.107). Catalysed by uroporphyrin-III C-methyltransferase / precorrin-2 dehydrogenase / sirohydrochlorin ferrochelatase: cysG (P0E69_03585), cysG (P0E69_16245); uroporphyrin-III C-methyltransferase: cobA (P0E69_08455); uroporphyrin-III C-methyltransferase: hemX (P0E69_18970).
7) Precorrin 2 <=> Sirohydrochlorin. Precorrin 2 + NAD+ <=> Sirohydrochlorin + NADH + H+ (R03947, EC 1.3.1.76). Catalysed by uroporphyrin-III C-methyltransferase / precorrin-2 dehydrogenase / sirohydrochlorin ferrochelatase: cysG.
8) Sirohydrochlorin <=> Siroheme. Siroheme + 2 H+ <=> Fe2+ + Sirohydrochlorin (R02864, EC 4.99.1.4). Catalysed by uroporphyrin-III C-methyltransferase / precorrin-2 dehydrogenase / sirohydrochlorin ferrochelatase: cysG.

Reaction sequence 77 (genes listed for only part of it):
1) Glycine <=> L-Serine. 5,10-Methylenetetrahydrofolate + Glycine + H2O <=> Tetrahydrofolate + L-Serine (R00945, EC 2.1.2.1). Catalysed by glycine hydroxymethyltransferase: P0E69_04925.
2) L-Serine <=> Hydroxypyruvate. Reaction R00588. No gene is listed for this step.
3) Hydroxypyruvate <=> D-Glycerate. D-Glycerate + NAD+ <=> Hydroxypyruvate + NADH + H+ (R01388, EC 1.1.1.81). Catalysed by glyoxylate/hydroxypyruvate/2-ketogluconate reductase: ghrB (P0E69_00065); glyoxylate/hydroxypyruvate reductase: ghrA (P0E69_09035), P0E69_09085.
4) D-Glycerate <=> 2-Phospho-D-glycerate. D-Glycerate + ATP <=> 2-Phospho-D-glycerate + ADP (R08572, EC 2.7.1.165). Catalysed by glycerate 2-kinase: P0E69_03830; glycerate 2-kinase: P0E69_20240.
5) 2-Phospho-D-glycerate <=> Phosphoenolpyruvate. Reaction R00658 (eno), as in step 9 of reaction sequence 10.
6) Phosphoenolpyruvate <=> Oxaloacetate. Reaction R00345 (ppc), as in step 3 of reaction sequence 75.
7) Oxaloacetate <=> (S)-Malate. Reaction R00342 (mdh), as in step 10 of reaction sequence 3.
8) (S)-Malate <=> L-Malyl-CoA. Reaction R01256. No gene is listed for this step.
9) L-Malyl-CoA <=> Glyoxylate. Reaction R00473. No gene is listed for this step.
10) Glyoxylate <=> Glycine. Reaction R00588. No gene is listed for this step.

Reaction sequence 78 (genes listed for only part of it):
1) Xanthine <=> Urate. Reaction R02103 (P0E69_07440, P0E69_07435, xdhA, xdhB, P0E69_07430), as in step 7 of reaction sequence 31.
2) Urate <=> 5-Hydroxyisourate. Urate + Oxygen + H2O <=> 5-Hydroxyisourate + Hydrogen peroxide (R02106, EC 1.7.3.3). Catalysed by urate oxidase: pucL (P0E69_15805). Alternatively: Urate + NADH + H+ + Oxygen <=> 5-Hydroxyisourate + NAD+ + H2O (R09514, EC 1.14.13.113). Catalysed by FAD-dependent urate hydroxylase: P0E69_22140.
3) 5-Hydroxyisourate <=> 5-Hydroxy-2-oxo-4-ureido-2,5-dihydro-1H-imidazole-5-carboxylate. 5-Hydroxyisourate + H2O <=> 5-Hydroxy-2-oxo-4-ureido-2,5-dihydro-1H-imidazole-5-carboxylate (R06601, EC 3.5.2.17). Catalysed by 5-hydroxyisourate hydrolase: uraH (P0E69_15815), hiuH (P0E69_15950).
4) 5-Hydroxy-2-oxo-4-ureido-2,5-dihydro-1H-imidazole-5-carboxylate <=> (S)-Allantoin. 5-Hydroxy-2-oxo-4-ureido-2,5-dihydro-1H-imidazole-5-carboxylate <=> (S)-Allantoin + CO2 (R06604, EC 4.1.1.97). Catalysed by 2-oxo-4-hydroxy-4-carboxy-5-ureidoimidazoline decarboxylase: uraD (P0E69_15820).
5) (S)-Allantoin <=> Allantoate. (S)-Allantoin + H2O <=> Allantoate (R02425, EC 3.5.2.5). Catalysed by allantoinase: puuE (P0E69_04555).
6) Allantoate <=> Urea. Reaction R02422. No gene is listed for this step.

Reaction sequence 79 (genes listed for only part of it):
1) Oxaloacetate + Propanoyl-CoA <=> 2-Methylcitrate. Reaction R00931. No gene is listed for this step.
2) 2-Methylcitrate <=> 2-Methyl-trans-aconitate. Reaction R11263. No gene is listed for this step.
3) 2-Methyl-trans-aconitate <=> (Z)-But-2-ene-1,2,3-tricarboxylate. Reaction R11264. No gene is listed for this step.
4) (Z)-But-2-ene-1,2,3-tricarboxylate <=> (2S,3R)-3-Hydroxybutane-1,2,3-tricarboxylate. (2S,3R)-3-Hydroxybutane-1,2,3-tricarboxylate <=> (Z)-But-2-ene-1,2,3-tricarboxylate + H2O (R04425, EC 4.2.1.99). Catalysed by aconitate hydratase 2 / 2-methylisocitrate dehydratase: acnB; aconitate hydratase A / 2-methylisocitrate dehydratase: acnA.
5) (2S,3R)-3-Hydroxybutane-1,2,3-tricarboxylate <=> Succinate. (2S,3R)-3-Hydroxybutane-1,2,3-tricarboxylate <=> Pyruvate + Succinate (R00409, EC 4.1.3.30). Catalysed by isocitrate/methylisocitrate lyase: aceA.
6) Succinate <=> Fumarate. Reaction R02164 (sdhA, P0E69_14170, sdhC, sdhD, frdA, P0E69_02295, frdC, frdD), as in step 8 of reaction sequence 3.
7) Fumarate <=> (S)-Malate. Reaction R01082 (fumC), as in step 9 of reaction sequence 3.
8) (S)-Malate <=> Oxaloacetate. Reaction R00342 (mdh), as in step 10 of reaction sequence 3. Alternatively: Reaction R00361 (mqo), as in step 10 of reaction sequence 3.

Reaction sequence 80 (genes listed for only part of it):
1) Ascorbate <=> L-Ascorbate 6-phosphate. Protein N(pi)-phospho-L-histidine + Ascorbate <=> Protein histidine + L-Ascorbate 6-phosphate (R07671, EC 2.7.1.194). Catalysed by ascorbate PTS system EIIA or EIIAB component: ulaC (P0E69_00945); ascorbate PTS system EIIB component: ulaB (P0E69_00940); ascorbate PTS system EIIC component: ulaA (P0E69_00935).
2) L-Ascorbate 6-phosphate <=> 3-Dehydro-L-gulonate 6-phosphate. L-Ascorbate 6-phosphate + H2O <=> 3-Dehydro-L-gulonate 6-phosphate (R07677, EC 3.1.1.-). Catalysed by L-ascorbate 6-phosphate lactonase: ulaG (P0E69_00930).
3) 3-Dehydro-L-gulonate 6-phosphate <=> L-Xylulose 5-phosphate. 3-Dehydro-L-gulonate 6-phosphate + H+ <=> L-Xylulose 5-phosphate + CO2 (R07125, EC 4.1.1.85). Catalysed by 3-dehydro-L-gulonate-6-phosphate decarboxylase: P0E69_00950.
4) L-Xylulose 5-phosphate <=> L-Ribulose 5-phosphate. Reaction R03244. No gene is listed for this step.
5) L-Ribulose 5-phosphate <=> D-Xylulose 5-phosphate (R05850, EC 5.1.3.4). Catalysed by L-ribulose-5-phosphate 4-epimerase: P0E69_00960, araD (P0E69_11000).

Reaction sequence 81 (genes listed for only part of it):
1) D-Galactonate <=> 2-Dehydro-3-deoxy-D-galactonate. Reaction R03033. No gene is listed for this step.
2) 2-Dehydro-3-deoxy-D-galactonate <=> 2-Dehydro-3-deoxy-6-phospho-D-galactonate. ATP + 2-Dehydro-3-deoxy-D-galactonate <=> ADP + 2-Dehydro-3-deoxy-6-phospho-D-galactonate (R03387, EC 2.7.1.58). Catalysed by 2-dehydro-3-deoxygalactonokinase: P0E69_05685.
3) 2-Dehydro-3-deoxy-6-phospho-D-galactonate <=> D-Glyceraldehyde 3-phosphate. 2-Dehydro-3-deoxy-6-phospho-D-galactonate <=> Pyruvate + D-Glyceraldehyde 3-phosphate (R01064, EC 4.1.2.21). Catalysed by 2-dehydro-3-deoxyphosphogalactonate aldolase: P0E69_05690.
4) D-Glyceraldehyde 3-phosphate <=> 3-Phospho-D-glyceroyl phosphate. Reaction R01061 (gapA), as in step 6 of reaction sequence 10.
5) 3-Phospho-D-glyceroyl phosphate <=> 3-Phospho-D-glycerate. Reaction R01512 (pgk), as in step 7 of reaction sequence 10.

Reaction sequence 82 (genes listed for only part of it):
1) D-Galacturonate <=> D-Tagaturonate (R01983, EC 5.3.1.12). Catalysed by glucuronate isomerase: uxaC.
2) D-Tagaturonate <=> D-Altronate. Reaction R02555. No gene is listed for this step.
3) D-Altronate <=> 2-Dehydro-3-deoxy-D-gluconate. D-Altronate <=> 2-Dehydro-3-deoxy-D-gluconate + H2O (R01540, EC 4.2.1.7). Catalysed by altronate hydrolase: P0E69_17550.
4) 2-Dehydro-3-deoxy-D-gluconate <=> 2-Dehydro-3-deoxy-6-phospho-D-gluconate. Reaction R01541 (P0E69_00075, P0E69_00545), as in step 4 of reaction sequence 35.
5) 2-Dehydro-3-deoxy-6-phospho-D-gluconate <=> Pyruvate + D-Glyceraldehyde 3-phosphate. Reaction R05605 (P0E69_09275), as in step 5 of reaction sequence 35.

Reaction sequence 83 (genes listed for only part of it):
1) GTP <=> (8S)-3',8-Cyclo-7,8-dihydroguanosine 5'-triphosphate. GTP + S-Adenosyl-L-methionine + Reduced acceptor <=> (8S)-3',8-Cyclo-7,8-dihydroguanosine 5'-triphosphate + 5'-Deoxyadenosine + L-Methionine + Acceptor (R09394, EC 4.1.99.22). Catalysed by GTP 3',8-cyclase: moaA (P0E69_13910).
2) (8S)-3',8-Cyclo-7,8-dihydroguanosine 5'-triphosphate <=> Precursor Z. Reaction R11372. No gene is listed for this step.
3) Precursor Z <=> Molybdopterin. Precursor Z + 2 Thiocarboxy-[sulfur-carrier protein] <=> Molybdopterin + 2 Sulfur-carrier protein (R09395, EC 2.8.1.12). Catalysed by molybdopterin synthase catalytic subunit: moaE (P0E69_13890).
4) Molybdopterin <=> Adenylated molybdopterin. ATP + Molybdopterin <=> Diphosphate + Adenylated molybdopterin (R09726, EC 2.7.7.75). Catalysed by molybdopterin adenylyltransferase: moaB (P0E69_13905); molybdopterin adenylyltransferase: mog (P0E69_17045).
5) Adenylated molybdopterin <=> Molybdoenzyme molybdenum cofactor. Adenylated molybdopterin + Molybdate <=> Molybdoenzyme molybdenum cofactor + AMP + H2O (R09735, EC 2.10.1.1). Catalysed by molybdopterin molybdotransferase: moeA (P0E69_13355).

Reaction sequence 84 (genes listed for only part of it):
1) L-Glutamate <=> 4-Aminobutanoate. Reaction R00261. No gene is listed for this step.
2) 4-Aminobutanoate <=> Succinate semialdehyde. 4-Aminobutanoate + 2-Oxoglutarate <=> Succinate semialdehyde + L-Glutamate (R01648, EC 2.6.1.19). Catalysed by 4-aminobutyrate aminotransferase: P0E69_18135.
3) Succinate semialdehyde <=> Succinate. Succinate semialdehyde + NAD+ + H2O <=> Succinate + NADH + H+ (R00713, EC 1.2.1.16, 1.2.1.24). Catalysed by succinate-semialdehyde dehydrogenase / glutarate-semialdehyde dehydrogenase: P0E69_13820, P0E69_17875, P0E69_18140; succinate-semialdehyde dehydrogenase: sad (P0E69_22490). Alternatively: Succinate semialdehyde + NADP+ + H2O <=> Succinate + NADPH + H+ (R00714, EC 1.2.1.16, 1.2.1.79). Catalysed by succinate-semialdehyde dehydrogenase / glutarate-semialdehyde dehydrogenase: P0E69_13820, P0E69_17875, P0E69_18140; succinate-semialdehyde dehydrogenase: sad.

Reaction sequence 85 (genes listed for only part of it):
1) Putrescine <=> gamma-L-Glutamylputrescine. ATP + L-Glutamate + Putrescine <=> ADP + Orthophosphate + gamma-L-Glutamylputrescine (R07414, EC 6.3.1.11). Catalysed by gamma-glutamylputrescine synthase: P0E69_06635.
2) gamma-L-Glutamylputrescine <=> gamma-Glutamyl-gamma-aminobutyraldehyde. gamma-L-Glutamylputrescine + H2O + Oxygen <=> gamma-Glutamyl-gamma-aminobutyraldehyde + Ammonia + Hydrogen peroxide (R07415, EC 1.4.3.-). Catalysed by gamma-glutamylputrescine oxidase: P0E69_06615.
3) gamma-Glutamyl-gamma-aminobutyraldehyde <=> 4-(L-gamma-Glutamylamino)butanoate. Reaction R07417 or R07418. No gene is listed for this step.
4) 4-(L-gamma-Glutamylamino)butanoate <=> 4-Aminobutanoate. 4-(L-gamma-Glutamylamino)butanoate + H2O <=> 4-Aminobutanoate + L-Glutamate (R07419, EC 3.5.1.94). Catalysed by gamma-glutamyl-gamma-aminobutyrate hydrolase: puuD (P0E69_06625).

Reaction sequence 86 (genes listed for only part of it):
1) Tetrahydrofolate <=> 5,10-Methylenetetrahydrofolate. Reaction R00945 (P0E69_04925), as in step 1 of reaction sequence 77.
2) 5,10-Methylenetetrahydrofolate <=> 5,10-Methenyltetrahydrofolate. 5,10-Methylenetetrahydrofolate + NADP+ <=> 5,10-Methenyltetrahydrofolate + NADPH (R01220, EC 1.5.1.5). Catalysed by methylenetetrahydrofolate dehydrogenase (NADP+) / methenyltetrahydrofolate cyclohydrolase: folD (P0E69_14770).
3) 5,10-Methenyltetrahydrofolate <=> 10-Formyltetrahydrofolate. 5,10-Methenyltetrahydrofolate + H2O <=> 10-Formyltetrahydrofolate + H+ (R01655, EC 3.5.4.9). Catalysed by methylenetetrahydrofolate dehydrogenase (NADP+) / methenyltetrahydrofolate cyclohydrolase: folD.
4) 10-Formyltetrahydrofolate <=> Tetrahydrofolate. Reaction R00943. No gene is listed for this step.

Reaction sequence 87 (genes listed for only part of it):
1) Pyruvate <=> (R)-2-Methylmalate. Reaction R07399. No gene is listed for this step.
2) (R)-2-Methylmalate <=> 2-Methylmaleate. (R)-2-Methylmalate <=> 2-Methylmaleate + H2O (R03896, EC 4.2.1.35). Catalysed by 3-isopropylmalate/(R)-2-methylmalate dehydratase large subunit: leuC; 3-isopropylmalate/(R)-2-methylmalate dehydratase small subunit: leuD.
3) 2-Methylmaleate <=> D-erythro-3-Methylmalate. 2-Methylmaleate + H2O <=> D-erythro-3-Methylmalate (R03898, EC 4.2.1.35). Catalysed by 3-isopropylmalate/(R)-2-methylmalate dehydratase large subunit: leuC; 3-isopropylmalate/(R)-2-methylmalate dehydratase small subunit: leuD.
4) D-erythro-3-Methylmalate <=> 2-Oxobutanoate. 2-Oxobutanoate + CO2 + NADH + H+ <=> D-erythro-3-Methylmalate + NAD+ (R00994, EC 1.1.1.85). Catalysed by 3-isopropylmalate dehydrogenase: leuB.

Reaction sequence 88 (genes listed for only part of it):
1) L-Methionine <=> S-Adenosyl-L-methionine. Orthophosphate + Diphosphate + S-Adenosyl-L-methionine <=> ATP + L-Methionine + H2O (R00177, EC 2.5.1.6). Catalysed by S-adenosylmethionine synthetase: metK (P0E69_03685).
2) S-Adenosyl-L-methionine <=> S-Adenosyl-L-homocysteine. Reaction R10404. No gene is listed for this step.
3) S-Adenosyl-L-homocysteine <=> S-Ribosyl-L-homocysteine. S-Adenosyl-L-homocysteine + H2O <=> S-Ribosyl-L-homocysteine + Adenine (R00194, EC 3.2.2.9). Catalysed by adenosylhomocysteine nucleosidase: mtnN (P0E69_16320).
4) S-Ribosyl-L-homocysteine <=> L-Homocysteine. S-Ribosyl-L-homocysteine <=> (S)-4,5-Dihydroxypentane-2,3-dione + L-Homocysteine (R01291, EC 4.4.1.21). Catalysed by S-ribosylhomocysteine lyase: luxS (P0E69_16110).
5) L-Homocysteine <=> L-Cystathionine. Reaction R10305. No gene is listed for this step.
6) L-Cystathionine <=> L-Cysteine. Reaction R01001. No gene is listed for this step.

Reaction sequence 89 (genes listed for only part of it):
1) L-Ornithine <=> L-Glutamate 5-semialdehyde. L-Ornithine + 2-Oxoglutarate <=> L-Glutamate 5-semialdehyde + L-Glutamate (R00667, EC 2.6.1.13). Catalysed by ornithine--oxo-acid transaminase: P0E69_06595.
2) L-Glutamate 5-semialdehyde <=> (S)-1-Pyrroline-5-carboxylate. L-Glutamate 5-semialdehyde <=> (S)-1-Pyrroline-5-carboxylate + H2O (R03314). Non-enzymatic.
3) (S)-1-Pyrroline-5-carboxylate <=> L-Proline. L-Proline + NAD+ <=> (S)-1-Pyrroline-5-carboxylate + NADH + H+ (R01248, EC 1.5.1.2). Catalysed by pyrroline-5-carboxylate reductase: proC. Alternatively: Reaction R01251 (proC), as in step 4 of reaction sequence 59.
4) L-Proline <=> (S)-1-Pyrroline-5-carboxylate. Reaction R01253. No gene is listed for this step.

Reaction sequence 90 (genes listed for only part of it):
1) L-Arginine <=> Agmatine. L-Arginine <=> Agmatine + CO2 (R00566, EC 4.1.1.19). Catalysed by arginine decarboxylase: P0E69_12545; arginine decarboxylase: speA (P0E69_03690).
2) Agmatine <=> Putrescine. Agmatine + H2O <=> Putrescine + Urea (R01157, EC 3.5.3.11). Catalysed by agmatinase: speB (P0E69_03695).
3) New starting compound: S-Adenosyl-L-methionine <=> S-Adenosylmethioninamine. Reaction R00178. No gene is listed for this step.
4) S-Adenosylmethioninamine + Putrescine <=> Spermidine. Reaction R01920. No gene is listed for this step.

Reaction sequence 91 (genes listed for only part of it):
1) Sedoheptulose 7-phosphate <=> D-glycero-alpha-D-manno-Heptose 7-phosphate (R09769, EC 5.3.1.28). Catalysed by D-sedoheptulose 7-phosphate isomerase: lpcA.
2) D-glycero-alpha-D-manno-Heptose 7-phosphate <=> D-glycero-alpha-D-manno-Heptose 1,7-bisphosphate. Reaction R09770. No gene is listed for this step.
3) D-glycero-alpha-D-manno-Heptose 1,7-bisphosphate <=> D-glycero-alpha-D-manno-Heptose 1-phosphate. D-glycero-alpha-D-manno-Heptose 1,7-bisphosphate + H2O <=> D-glycero-alpha-D-manno-Heptose 1-phosphate + Orthophosphate (R09771, EC 3.1.3.83). Catalysed by D-glycero-D-manno-heptose 1,7-bisphosphate phosphatase: gmhB.
4) D-glycero-alpha-D-manno-Heptose 1-phosphate <=> GDP-D-glycero-alpha-D-manno-heptose. Reaction R09772. No gene is listed for this step.

Reaction sequence 92 (genes listed for only part of it):
1) 6-Sulfo-beta-D-quinovose <=> 6-Deoxy-6-sulfo-D-fructose. Reaction R10765. No gene is listed for this step.
2) 6-Deoxy-6-sulfo-D-fructose <=> 6-Deoxy-6-sulfo-D-fructose 1-phosphate. ATP + 6-Deoxy-6-sulfo-D-fructose <=> ADP + 6-Deoxy-6-sulfo-D-fructose 1-phosphate (R10970, EC 2.7.1.184). Catalysed by sulfofructose kinase: P0E69_10925.
3) 6-Deoxy-6-sulfo-D-fructose 1-phosphate <=> (2S)-3-Sulfolactaldehyde. Reaction R10760. No gene is listed for this step.
4) (2S)-3-Sulfolactaldehyde <=> (2S)-2,3-Dihydroxypropane-1-sulfonate. (2S)-2,3-Dihydroxypropane-1-sulfonate + NAD+ <=> (2S)-3-Sulfolactaldehyde + NADH + H+ (R10719, EC 1.1.1.373). Catalysed by 4-hydroxybutyrate dehydrogenase / sulfolactaldehyde 3-reductase: yihU (P0E69_10920).

Reaction sequence 93 (genes listed for only part of it):
1) Lycopene <=> gamma-Carotene. Reaction R05341. No gene is listed for this step.
2) gamma-Carotene <=> beta-Carotene. Reaction R03824. No gene is listed for this step.
3) beta-Carotene => beta-Cryptoxanthin. beta-Carotene + 2 Reduced ferredoxin + H+ + Oxygen <=> beta-Cryptoxanthin + 2 Oxidized ferredoxin + H2O (R07558, EC 1.14.15.24). Catalysed by beta-carotene 3-hydroxylase: P0E69_14735.
4) beta-Cryptoxanthin => Zeaxanthin. beta-Cryptoxanthin + 2 Reduced ferredoxin + H+ + Oxygen <=> Zeaxanthin + 2 Oxidized ferredoxin + H2O (R07559, EC 1.14.15.24). Catalysed by beta-carotene 3-hydroxylase: P0E69_14735.

Further reactions:
3-Hydroxypropionyl-CoA <=> Propenoyl-CoA. 3-Hydroxypropionyl-CoA <=> Propenoyl-CoA + H2O (R03045, EC 4.2.1.17). Catalysed by 3-hydroxyacyl-CoA dehydrogenase / enoyl-CoA hydratase / 3-hydroxybutyryl-CoA epimerase: fadJ; 3-hydroxyacyl-CoA dehydrogenase / enoyl-CoA hydratase / 3-hydroxybutyryl-CoA epimerase / enoyl-CoA isomerase: fadB.
Propenoyl-CoA <=> Propanoyl-CoA. Propanoyl-CoA + NADP+ <=> Propenoyl-CoA + NADPH + H+ (R00919, EC 1.3.1.-). Catalysed by acrylyl-CoA reductase (NADPH): P0E69_17940.
2-Hydroxymuconate <=> gamma-Oxalocrotonate (R03966, EC 5.3.2.6). Catalysed by 4-oxalocrotonate tautomerase: P0E69_22495.
Acetaldehyde <=> Acetyl-CoA. Acetaldehyde + CoA + NAD+ <=> Acetyl-CoA + NADH + H+ (R00228, EC 1.2.1.10). Catalysed by acetaldehyde dehydrogenase / alcohol dehydrogenase: adhE (P0E69_11220).
2-Hydroxy-5-methyl-cis,cis-muconate <=> 2-Oxo-5-methyl-cis-muconate (R05389, EC 5.3.2.6). Catalysed by 4-oxalocrotonate tautomerase: P0E69_22495.
3-Oxo-OPC8-CoA <=> OPC6-CoA. OPC6-CoA + Acetyl-CoA <=> CoA + 3-Oxo-OPC8-CoA (R07891, EC 2.3.1.16). Catalysed by acetyl-CoA acyltransferase: fadI, fadA.
3-Oxo-OPC6-CoA <=> OPC4-CoA. OPC4-CoA + Acetyl-CoA <=> CoA + 3-Oxo-OPC6-CoA (R07895, EC 2.3.1.16). Catalysed by acetyl-CoA acyltransferase: fadI, fadA.
3-Oxo-OPC4-CoA <=> (+)-7-Isojasmonic acid CoA. (+)-7-Isojasmonic acid CoA + Acetyl-CoA <=> CoA + 3-Oxo-OPC4-CoA (R07899, EC 2.3.1.16). Catalysed by acetyl-CoA acyltransferase: fadI, fadA.
2-Oxoglutarate <=> L-Glutamate. L-Glutamate + NADP+ + H2O <=> 2-Oxoglutarate + Ammonia + NADPH + H+ (R00248, EC 1.4.1.13). Catalysed by glutamate synthase (NADPH) large chain: gltB (P0E69_17670); glutamate synthase (NADPH) small chain: P0E69_17675.
5'-Methylthioadenosine <=> 5-Methylthio-D-ribose. 5'-Methylthioadenosine + H2O <=> Adenine + 5-Methylthio-D-ribose (R01401, EC 3.2.2.9). Catalysed by adenosylhomocysteine nucleosidase: mtnN.
5'-Methylthioadenosine <=> S-Methyl-5-thio-D-ribose 1-phosphate. 5'-Methylthioadenosine + Orthophosphate <=> Adenine + S-Methyl-5-thio-D-ribose 1-phosphate (R01402, EC 2.4.2.28). Catalysed by purine-nucleoside/S-methyl-5'-thioadenosine phosphorylase / adenosine deaminase: yfiH.
4-Methylthio-2-oxobutanoic acid <=> L-Methionine. 4-Methylthio-2-oxobutanoic acid + L-Glutamate <=> L-Methionine + 2-Oxoglutarate (R07396, EC 2.6.1.57). Catalysed by aromatic-amino-acid transaminase: P0E69_18180.
trans-Anhydromevalonate 5-phosphate <=> Isopentenyl phosphate. trans-Anhydromevalonate 5-phosphate <=> Isopentenyl phosphate + CO2 (R12895, EC 4.1.1.126). Catalysed by flavin prenyltransferase: P0E69_05920.
5-Oxopentanoate <=> Glutarate. 5-Oxopentanoate + NAD+ + H2O <=> Glutarate + NADH + H+ (R02401, EC 1.2.1.20). Catalysed by succinate-semialdehyde dehydrogenase / glutarate-semialdehyde dehydrogenase: P0E69_13820, P0E69_17875, P0E69_18140.
L-Lysine <=> D-Lysine (R00460, EC 5.1.1.10). Catalysed by amino-acid racemase: P0E69_05610.
(R)-2-Hydroxyglutarate <=> 2-Oxoglutarate (R13036, EC 1.1.-.-). Catalysed by (R)-2-hydroxyglutarate dehydrogenase: P0E69_11600.
2-Phosphoglycolate <=> Glycolate. 2-Phosphoglycolate + H2O <=> Glycolate + Orthophosphate (R01334, EC 3.1.3.18). Catalysed by phosphoglycolate phosphatase: P0E69_01185.
Hydroxypyruvate <=> D-Glycerate. D-Glycerate + NADP+ <=> Hydroxypyruvate + NADPH + H+ (R01392, EC 1.1.1.79, 1.1.1.81). Catalysed by glyoxylate/hydroxypyruvate/2-ketogluconate reductase: ghrB; glyoxylate/hydroxypyruvate reductase: ghrA, P0E69_09085.
Uridine <=> alpha-D-Ribose 1-phosphate. Uridine + Orthophosphate <=> Uracil + alpha-D-Ribose 1-phosphate (R01876, EC 2.4.2.2, 2.4.2.3). Catalysed by uridine phosphorylase: udp (P0E69_18670); purine/pyrimidine-nucleoside phosphorylase: ppnP.
D-Ribulose 1-phosphate <=> Glycerone phosphate. D-Ribulose 1-phosphate <=> Glycerone phosphate + Glycolaldehyde (R12696, EC 4.1.2.17). Catalysed by L-fuculose-phosphate aldolase: P0E69_13350.
D-Xylulose <=> D-Xylulose 5-phosphate. ATP + D-Xylulose <=> ADP + D-Xylulose 5-phosphate (R01639, EC 2.7.1.17). Catalysed by xylulokinase: xylB (P0E69_00280).
Cob(II)yrinate a,c diamide <=> Adenosyl cobyrinate a,c diamide. 2 ATP + 2 Cob(II)yrinate a,c diamide + [Reduced NADPH---hemoprotein reductase] <=> 2 Triphosphate + 2 Adenosyl cobyrinate a,c diamide + [Oxidized NADPH---hemoprotein reductase] (R12184, EC 2.5.1.17). Catalysed by cob(I)alamin adenosyltransferase: cobO (P0E69_11075).
Dimethylbenzimidazole <=> N1-(5-Phospho-alpha-D-ribosyl)-5,6-dimethylbenzimidazole. Nicotinate D-ribonucleotide + Dimethylbenzimidazole <=> Nicotinate + N1-(5-Phospho-alpha-D-ribosyl)-5,6-dimethylbenzimidazole + H+ (R04148, EC 2.4.2.21). Catalysed by nicotinate-nucleotide--dimethylbenzimidazole phosphoribosyltransferase: cobT (P0E69_11080).
Adenosine-GDP-cobinamide + alpha-Ribazole <=> Cobamide coenzyme. Cobamide coenzyme + GMP <=> Adenosine-GDP-cobinamide + alpha-Ribazole (R05223, EC 2.7.8.26). Catalysed by adenosylcobinamide-GDP ribazoletransferase: cobS (P0E69_11085).
5-Carboxy-2-pentenoyl-CoA <=> (3S)-3-Hydroxyadipyl-CoA. 5-Carboxy-2-pentenoyl-CoA + H2O <=> (3S)-3-Hydroxyadipyl-CoA (R06942, EC 4.2.1.17). Catalysed by 3-hydroxyacyl-CoA dehydrogenase / enoyl-CoA hydratase / 3-hydroxybutyryl-CoA epimerase: fadJ; 3-hydroxyacyl-CoA dehydrogenase / enoyl-CoA hydratase / 3-hydroxybutyryl-CoA epimerase / enoyl-CoA isomerase: fadB.
(3S)-3-Hydroxyadipyl-CoA <=> 3-Oxoadipyl-CoA. (3S)-3-Hydroxyadipyl-CoA + NAD+ <=> 3-Oxoadipyl-CoA + NADH + H+ (R06941, EC 1.1.1.35). Catalysed by 3-hydroxyacyl-CoA dehydrogenase / enoyl-CoA hydratase / 3-hydroxybutyryl-CoA epimerase: fadJ; 3-hydroxyacyl-CoA dehydrogenase / enoyl-CoA hydratase / 3-hydroxybutyryl-CoA epimerase / enoyl-CoA isomerase: fadB.
3-Oxoadipyl-CoA <=> Succinyl-CoA. Succinyl-CoA + Acetyl-CoA <=> CoA + 3-Oxoadipyl-CoA (R00829, EC 2.3.1.16). Catalysed by acetyl-CoA acyltransferase: fadI, fadA.
3,4-Dihydroxy-L-phenylalanine <=> 4,5-seco-Dopa. 3,4-Dihydroxy-L-phenylalanine + Oxygen <=> 4,5-seco-Dopa (R08836, EC 1.13.11.-). Catalysed by 4,5-DOPA dioxygenase extradiol: ygiD (P0E69_03285).
Coproporphyrin III <=> Fe-coproporphyrin III. Fe-coproporphyrin III + 2 H+ <=> Coproporphyrin III + Fe2+ (R11329, EC 4.99.1.9). Catalysed by protoporphyrin/coproporphyrin ferrochelatase: hemH.

Name of this pathway: Metabolic pathways - Chimaeribacter arupi
KEGG pathway caru01100
